pyrimidine deoxyribonucleotides de novo biosynthesis II in an organism or community that the file does not name
Subsystem of bin_019 (David-Lee86/min-com-choc), a genome-scale metabolic model of an organism or community that the file does not name. It holds 7 reactions and 14 genes.

1. RXN0-723
   formate + CTP + H+ -> dCTP + CO2 + H2O  (cytosol)
   Genes: bin_019_contig31_7390_9528_-

2. dCTP aminohydrolase (DCTP-DEAM-RXN)
   H+ + H2O + dCTP -> ammonium + dUTP  (cytosol)
   Genes: bin_019_contig15_915297_915878_-

3. nucleoside-triphosphate diphosphatase (DUTP-PYROP-RXN)
   dUTP + H2O -> H+ + dUMP + diphosphate  (cytosol)
   Genes: (bin_019_contig1_8453_10273_+) or (bin_019_contig8_22160_22966_-) or (bin_019_contig24_6742_7323_+) or (bin_019_contig16_135943_136767_-) or (bin_019_contig8_189558_190157_+) or (bin_019_contig14_71972_72565_-) or (bin_019_contig20_223898_224488_+)

4. 5,10-Methylenetetrahydrofolate:dUMP C-methyltransferase (THYMIDYLATESYN-RXN)
   a 5,10-methylenetetrahydrofolate + dUMP -> dTMP + a 7,8-dihydrofolate  (cytosol)
   Genes: (bin_019_contig25_266139_266522_+) or (bin_019_contig8_64057_64851_-)

5. ATP:dTMP phosphotransferase (DTMPKI-RXN)
   ATP + dTMP -> ADP + dTDP  (cytosol)
   Genes: (bin_019_contig20_215129_215506_-) or (bin_019_contig20_214875_215156_-)

6. ATP:nucleoside-diphosphate phosphatransferase (DTDPKIN-RXN)
   ATP + dTDP -> ADP + dTTP  (cytosol)
   Genes: bin_019_contig2_2105_2536_+

7. RXN0-724
   formate + UTP + H+ -> dUTP + CO2 + H2O  (cytosol)
   Genes: bin_019_contig31_7390_9528_-